GCA_014931415.1 (dienerlab/2026_strain_course): ammonia assimilation cycle II
Organism: an organism or community that the file does not name
4 reactions and 3 genes.

- H2O + NADP + L-Glutamate ⇌ H+ + NH3 + NADPH + 2-Oxoglutarate in the cytosol. L-Glutamate:NADP+ oxidoreductase (deaminating) (EC 1.4.1.4), encoded by CP063121_1_147 or CP063121_1_1796.
- NH3 + ATP + L-Glutamate → Phosphate + H+ + ADP + L-Glutamine in the cytosol. L-Glutamate:ammonia ligase (ADP-forming) (EC 6.3.1.2), encoded by CP063121_1_249.
- NH3 + ATP + Undecaprenyl-diphospho-N-acetylmuramoyl-(N-acetylglucosamine)-L-alanyl-D-glutamyl-L-lysyl-D-alanyl-D-alanine → Phosphate + H+ + ADP + Undecaprenyl-diphospho-N-acetylmuramoyl-(N-acetylglucosamine)-L-alanyl-D-glutaminyl-L-lysyl-D-alanyl-D-alanine in the cytosol. glutamine synthetase, putative (EC 6.3.1.2), encoded by CP063121_1_249.
- NH3 + ATP + Undecaprenyl-diphospho-N-acetylmuramoyl--N-acetylglucosamine-L-ala-D-glu-meso-2-6-diaminopimeloyl-D-ala-D-ala → Phosphate + H+ + ADP + Undecaprenyl-diphospho-N-acetylmuramoyl-(N-acetylglucosamine)-L-alanyl-D-glutaminyl-meso-2,6-diaminopimeloyl-D-alanyl-D-alanine in the cytosol. glutamine synthetase, putative (EC 6.3.1.2), encoded by CP063121_1_249.

Genes: CP063121_1_147, CP063121_1_1796, CP063121_1_249